Evidenced-Zma-Model_SEED_model (cropsinsilico/tissue-specific-FBA-models): thiazole biosynthesis III (eukaryotes)
Organism: Zea mays
6 reactions and 3 genes.
The model file names no subsystems; reactions are grouped by the subsystem or pathway that their identifiers have in BiGG, VMH, KEGG or MetaCyc, so a group may be only a fragment of its pathway.

reaction | equation | compartment | EC | gene rule | PMID
rxn27029_c0: RXNQT-4300 | NAD + Glycine + L-Cysteine -> 3 H2O + L-Alanine + Nicotinamide + 2-carboxylate-4-methyl-5-beta-(ethyl adenosine 5-diphosphate) thiazole | cytosol_0 | - | GRMZM2G018375_T01.CDS or GRMZM2G018375_T02.CDS or GRMZM2G074097_T01.CDS | -
rxn27030_c0: RXNQT-4301 | H2O + 2-carboxylate-4-methyl-5-beta-(ethyl adenosine 5-diphosphate) thiazole -> CO2 + 4-Methyl-5--2-phosphoethyl-thiazole + AMP + H+ | cytosol_0 | - | GRMZM2G018375_T01.CDS or GRMZM2G018375_T02.CDS or GRMZM2G074097_T01.CDS | -
rxn27029_d0: RXNQT-4300 | NAD + Glycine + L-Cysteine -> 3 H2O + L-Alanine + Nicotinamide + 2-carboxylate-4-methyl-5-beta-(ethyl adenosine 5-diphosphate) thiazole | plastid_0 | - | GRMZM2G018375_T01.CDS or GRMZM2G018375_T02.CDS or GRMZM2G074097_T01.CDS | -
rxn27030_d0: RXNQT-4301 | H2O + 2-carboxylate-4-methyl-5-beta-(ethyl adenosine 5-diphosphate) thiazole -> CO2 + 4-Methyl-5--2-phosphoethyl-thiazole + AMP + H+ | plastid_0 | - | GRMZM2G018375_T01.CDS or GRMZM2G018375_T02.CDS or GRMZM2G074097_T01.CDS | -
rxn27029_m0: RXNQT-4300 | NAD + Glycine + L-Cysteine -> 3 H2O + L-Alanine + Nicotinamide + 2-carboxylate-4-methyl-5-beta-(ethyl adenosine 5-diphosphate) thiazole | mitochondria_0 | - | GRMZM2G018375_T01.CDS or GRMZM2G018375_T02.CDS or GRMZM2G074097_T01.CDS | -
rxn27030_m0: RXNQT-4301 | H2O + 2-carboxylate-4-methyl-5-beta-(ethyl adenosine 5-diphosphate) thiazole -> CO2 + 4-Methyl-5--2-phosphoethyl-thiazole + AMP + H+ | mitochondria_0 | - | GRMZM2G018375_T01.CDS or GRMZM2G018375_T02.CDS or GRMZM2G074097_T01.CDS | -

Genes: GRMZM2G018375_T01.CDS, GRMZM2G018375_T02.CDS, GRMZM2G074097_T01.CDS